SRR22360819_bin.4 (ParkinsonLab/Chicken_microbiome): glycogen biosynthesis III (from alpha-maltose 1-phosphate)
Organism: an organism or community that the file does not name
5 reactions and 1 gene.

- Glucose-1-phosphate <-> D-glucose-6-phosphate in the cytosol. alpha-D-Glucose 1-phosphate 1,6-phosphomutase (EC 5.4.2.2, 2.7.5.1), encoded by k141_173562_12113_13705.
- Ribose 1-phosphate <-> ribose-5-phosphate in the cytosol. D-Ribose 1,5-phosphomutase (EC 5.4.2.2, 2.7.5.1), encoded by k141_173562_12113_13705.
- alpha-D-Hexose 1-phosphate <-> alpha-D-Hexose 6-phosphate in the cytosol. alpha-D-Hexose 1-phosphate 1,6-phosphomutase (EC 5.4.2.2, 2.7.5.1), encoded by k141_173562_12113_13705.
- Glucose-1-phosphate <-> beta-D-Glucose 6-phosphate in the cytosol. alpha-D-glucose 1,6-phosphomutase (EC 5.4.2.2, 2.7.5.1), encoded by k141_173562_12113_13705.
- Ribose 1-phosphate <-> alpha-D-Ribose 5-phosphate in the cytosol. D-Ribose 1,5-phosphomutase (EC 5.4.2.2, 2.7.5.1), encoded by k141_173562_12113_13705.